D-galactose degradation I (Leloir pathway) in an organism or community that the file does not name
Subsystem of sf301 (PaulineGHG/aucomana), a genome-scale metabolic model of an organism or community that the file does not name. It holds 5 reactions and 10 genes.

1. putative aldose-1-epimerase
   β-D-galactopyranose ⇌ α-D-galactopyranose  (cytosol)
   Genes: (SF1443) or (SF2591) or (SF0548) or (SF3951)

2. galactokinase
   α-D-galactopyranose + ATP ⇌ H+ + α-D-galactose 1-phosphate + ADP  (cytosol)
   Genes: (SF2108) or (SF0547)

3. UDPglucose:alpha-D-galactose-1-phosphate uridylyltransferase
   UDP-α-D-glucose + α-D-galactose 1-phosphate ⇌ UDP-α-D-galactose + α-D-glucopyranose 1-phosphate  (cytosol)
   Genes: SF0546

4. UDP-galactose-4-epimerase
   UDP-α-D-glucose ⇌ UDP-α-D-galactose  (cytosol)
   Genes: SF0545

5. phosphoglucomutase
   α-D-glucopyranose 1-phosphate ⇌ D-glucopyranose 6-phosphate  (cytosol)
   Genes: (SF3216) or (SF0605)